temp_beforeGIMME (diCenzo-Lab/011_2023_Soybean_FBA): Reactions with no subsystem (part 1 of 17)
Organism: an organism or community that the file does not name
2411 reactions and 8792 genes.

1. Leave_R_2PGADEHYDRAT-RXN_p
   Leave_2-PG -> Leave_PHOSPHO-ENOL-PYRUVATE + Leave_WATER  (compartment p)
   Genes: Leave_GN7V-67025 or Leave_GN7V-44854 or Leave_GN7V-46590 or Leave_GN7V-47221 or Leave_GN7V-49356 or Leave_GN7V-49637 or Leave_GN7V-50400 or Leave_GN7V-51954 or Leave_GN7V-52425 or Leave_GN7V-54890 or Leave_GN7V-55581 or Leave_GN7V-62851 or Leave_GN7V-64362

2. Leave_R_2.5.1.19-RXN_p
   Leave_PHOSPHO-ENOL-PYRUVATE + Leave_SHIKIMATE-5P -> Leave_3-ENOLPYRUVYL-SHIKIMATE-5P + Leave_Pi  (compartment p)
   Genes: Leave_GN7V-40920 or Leave_GN7V-63136

3. Leave_R_CHORISMATE-SYNTHASE-RXN_p
   Leave_3-ENOLPYRUVYL-SHIKIMATE-5P -> Leave_CHORISMATE + Leave_Pi  (compartment p)
   Genes: Leave_GN7V-44644 or Leave_GN7V-61495

4. Leave_R_ANTHRANSYN-RXN_p
   Leave_CHORISMATE + Leave_GLN -> Leave_ANTHRANILATE + Leave_GLT + Leave_PROTON + Leave_PYRUVATE  (compartment p)
   Genes: Leave_GN7V-45120 or Leave_GN7V-56903 or Leave_GN7V-56264 or Leave_GN7V-48501 or Leave_GN7V-54463 or Leave_GN7V-60775 or Leave_GN7V-64325

5. Leave_R_GLURS-RXN_p
   Leave_ATP + Leave_GLT-tRNAs + Leave_GLT + Leave_PROTON -> Leave_AMP + Leave_Charged-GLT-tRNAs + Leave_PPI  (compartment p)
   Genes: Leave_GN7V-66667 or Leave_GN7V-40866 or Leave_GN7V-41380 or Leave_GN7V-50443 or Leave_GN7V-52622 or Leave_GN7V-61448

6. Leave_R_ADENYL-KIN-RXN_p
   Leave_AMP + Leave_ATP -> 2 Leave_ADP  (compartment p)
   Genes: Leave_GN7V-66511 or Leave_GN7V-42186 or Leave_GN7V-42576 or Leave_GN7V-43034 or Leave_GN7V-43101 or Leave_GN7V-43222 or Leave_GN7V-45076 or Leave_GN7V-46322 or Leave_GN7V-46627 or Leave_GN7V-47378 or Leave_GN7V-47649 or Leave_GN7V-47889 or Leave_GN7V-56104 or Leave_GN7V-58443 or Leave_GN7V-58456 or Leave_GN7V-60018 or Leave_GN7V-62314 or Leave_GN7V-63430 or Leave_GN7V-63706 or Leave_GN7V-64152

7. Leave_R_Plastidial_ATP_Synthase_p
   3 Leave_ADP + 3 Leave_Pi + 14 Leave_Pumped-PROTON -> 3 Leave_ATP + 11 Leave_PROTON + 3 Leave_WATER  (compartment p)

8. Leave_R_2.7.1.148-RXN_p
   Leave_4-CYTIDINE-5-DIPHOSPHO-2-C + Leave_ATP -> Leave_2-PHOSPHO-4-CYTIDINE-5-DIPHOSPHO-2-C-MET + Leave_ADP + Leave_PROTON  (compartment p)
   Genes: Leave_GN7V-40941 or Leave_GN7V-52484 or Leave_GN7V-60062

9. Leave_R_RXN0-302_p
   Leave_2-PHOSPHO-4-CYTIDINE-5-DIPHOSPHO-2-C-MET -> Leave_2C-METH-D-ERYTHRITOL-CYCLODIPHOSPHATE + Leave_CMP  (compartment p)
   Genes: Leave_GN7V-56529 or Leave_GN7V-57847

10. Leave_R_CMPKI-RXN_p
   Leave_ATP + Leave_CMP -> Leave_ADP + Leave_CDP  (compartment p)
   Genes: Leave_GN7V-54701 or Leave_GN7V-57850

11. Leave_R_CDPKIN-RXN_p
   Leave_ATP + Leave_CDP -> Leave_ADP + Leave_CTP  (compartment p)
   Genes: Leave_GN7V-52215 or Leave_GN7V-45814 or Leave_GN7V-63860 or Leave_GN7V-56959

12. Leave_R_2.7.7.60-RXN_p
   Leave_2-C-METHYL-D-ERYTHRITOL-4-PHOSPHATE + Leave_CTP + Leave_PROTON -> Leave_4-CYTIDINE-5-DIPHOSPHO-2-C + Leave_PPI  (compartment p)
   Genes: Leave_GN7V-54067

13. Leave_R_INORGPYROPHOSPHAT-RXN_p
   Leave_PPI + Leave_WATER -> Leave_PROTON + 2 Leave_Pi  (compartment p)
   Genes: Leave_GN7V-46444 or Leave_GN7V-49466 or Leave_GN7V-46090 or Leave_GN7V-64113 or Leave_GN7V-62885 or Leave_GN7V-45335 or Leave_GN7V-56475 or Leave_GN7V-59272 or Leave_GN7V-47792 or Leave_GN7V-47565 or Leave_GN7V-47076 or Leave_GN7V-53102 or Leave_GN7V-53619 or Leave_GN7V-65081 or Leave_GN7V-65632 or Leave_GN7V-66359 or Leave_GN7V-41666 or Leave_GN7V-42119 or Leave_GN7V-43763 or Leave_GN7V-45923 or Leave_GN7V-49114 or Leave_GN7V-49735 or Leave_GN7V-50412 or Leave_GN7V-51924 or Leave_GN7V-52041 or Leave_GN7V-52653 or Leave_GN7V-52861 or Leave_GN7V-54500 or Leave_GN7V-55259 or Leave_GN7V-55782 or Leave_GN7V-56148 or Leave_GN7V-56190 or Leave_GN7V-56434 or Leave_GN7V-58080 or Leave_GN7V-59401 or Leave_GN7V-59535 or Leave_GN7V-60217 or Leave_GN7V-60448 or Leave_GN7V-60665 or Leave_GN7V-61407 or Leave_GN7V-63272 or Leave_GN7V-64459

14. Leave_R_1.18.1.2-RXN_p
   Leave_NADP + Leave_PROTON + 2 Leave_Reduced-ferredoxins -> Leave_NADPH + 2 Leave_Oxidized-ferredoxins  (compartment p)
   Genes: Leave_GN7V-54359 or Leave_GN7V-40932 or Leave_GN7V-58700 or Leave_GN7V-42256 or Leave_GN7V-51716 or Leave_GN7V-52078

15. Leave_R_DIHYDROPICRED-RXN-(NADP)_p
   Leave_2-3-DIHYDRODIPICOLINATE + Leave_NADPH + Leave_PROTON -> Leave_DELTA1-PIPERIDEINE-2-6-DICARBOXYLATE + Leave_NADP  (compartment p)
   Genes: Leave_GN7V-41862 or Leave_GN7V-56626

16. Leave_R_1.2.1.13-RXN_p
   Leave_GAP + Leave_NADP + Leave_Pi -> Leave_DPG + Leave_NADPH + Leave_PROTON  (compartment p)
   Genes: Leave_GN7V-46171 or Leave_GN7V-44444 or Leave_GN7V-54075 or Leave_GN7V-52636 or Leave_GN7V-53553 or Leave_GN7V-54695 or Leave_GN7V-57445 or Leave_GN7V-63274

17. Leave_R_GLUTRNAREDUCT-RXN_p
   Leave_Charged-GLT-tRNAs + Leave_NADPH -> Leave_GLT-tRNAs + Leave_GLUTAMATE-1-SEMIALDEHYDE + Leave_NADP  (compartment p)
   Genes: Leave_GN7V-40534 or Leave_GN7V-45079 or Leave_GN7V-55107 or Leave_GN7V-58039 or Leave_GN7V-59690 or Leave_GN7V-60520

18. Leave_R_GSAAMINOTRANS-RXN_p
   Leave_GLUTAMATE-1-SEMIALDEHYDE -> Leave_5-AMINO-LEVULINATE  (compartment p)
   Genes: Leave_GN7V-44257 or Leave_GN7V-46893 or Leave_GN7V-51824

19. Leave_R_PORPHOBILSYNTH-RXN_p
   2 Leave_5-AMINO-LEVULINATE -> Leave_PORPHOBILINOGEN + Leave_PROTON + 2 Leave_WATER  (compartment p)
   Genes: Leave_GN7V-53430 or Leave_GN7V-59580

20. Leave_R_OHMETHYLBILANESYN-RXN_p
   4 Leave_PORPHOBILINOGEN + Leave_WATER -> 4 Leave_AMMONIUM + Leave_HYDROXYMETHYLBILANE  (compartment p)
   Genes: Leave_GN7V-49117 or Leave_GN7V-51835 or Leave_GN7V-60738 or Leave_GN7V-61748

21. Leave_R_GLUTAMINESYN-RXN_p
   Leave_AMMONIUM + Leave_ATP + Leave_GLT -> Leave_ADP + Leave_GLN + Leave_PROTON + Leave_Pi  (compartment p)
   Genes: Leave_GN7V-47920 or Leave_GN7V-50185 or Leave_GN7V-50283 or Leave_GN7V-53236 or Leave_GN7V-55666 or Leave_GN7V-56667 or Leave_GN7V-56833 or Leave_GN7V-56947 or Leave_GN7V-57534 or Leave_GN7V-60144 or Leave_GN7V-61211 or Leave_GN7V-61885 or Leave_GN7V-63540 or Leave_GN7V-63589

22. Leave_R_CARBPSYN-RXN_p
   2 Leave_ATP + Leave_GLN + Leave_HCO3 + Leave_WATER -> 2 Leave_ADP + Leave_CARBAMOYL-P + Leave_GLT + 2 Leave_PROTON + Leave_Pi  (compartment p)
   Genes: Leave_GN7V-62829 or Leave_GN7V-62090 or Leave_GN7V-64537 or Leave_GN7V-65751 or Leave_GN7V-65991 or Leave_GN7V-43803 or Leave_GN7V-46118 or Leave_GN7V-48118 or Leave_GN7V-49924

23. Leave_R_ASPCARBTRANS-RXN_p
   Leave_CARBAMOYL-P + Leave_L-ASPARTATE -> Leave_CARBAMYUL-L-ASPARTATE + Leave_PROTON + Leave_Pi  (compartment p)
   Genes: Leave_GN7V-41152 or Leave_GN7V-41719 or Leave_GN7V-48279 or Leave_GN7V-49752 or Leave_GN7V-57256

24. Leave_R_2.3.1.180-RXN_p
   Leave_ACETYL-COA + Leave_MALONYL-ACP + Leave_PROTON -> Leave_Acetoacetyl-ACPs + Leave_CARBON-DIOXIDE + Leave_CO-A  (compartment p)
   Genes: Leave_GN7V-50614 or Leave_GN7V-56900 or Leave_GN7V-42109

25. Leave_R_RXN-9514_p
   Leave_Acetoacetyl-ACPs + Leave_NADPH + Leave_PROTON -> Leave_Beta-3-hydroxybutyryl-ACPs + Leave_NADP  (compartment p)

26. Leave_R_4.2.1.58-RXN_p
   Leave_Beta-3-hydroxybutyryl-ACPs -> Leave_Crotonyl-ACPs + Leave_WATER  (compartment p)
   Genes: Leave_GN7V-50499 or Leave_GN7V-53944 or Leave_GN7V-64691 or Leave_GN7V-66817 or Leave_GN7V-67236

27. Leave_R_2-ISOPROPYLMALATESYN-RXN_p
   Leave_2-KETO-ISOVALERATE + Leave_ACETYL-COA + Leave_WATER -> Leave_3-CARBOXY-3-HYDROXY-ISOCAPROATE + Leave_CO-A + Leave_PROTON  (compartment p)
   Genes: Leave_GN7V-42024 or Leave_GN7V-51763 or Leave_GN7V-52762 or Leave_GN7V-54206 or Leave_GN7V-54743 or Leave_GN7V-60197 or Leave_GN7V-61463 or Leave_GN7V-63964

28. Leave_R_3-ISOPROPYLMALISOM-RXN_p
   Leave_3-CARBOXY-3-HYDROXY-ISOCAPROATE -> Leave_CPD-9451 + Leave_WATER  (compartment p)
   Genes: Leave_GN7V-58396 or Leave_GN7V-49640 or Leave_GN7V-53960 or Leave_GN7V-42494 or Leave_GN7V-53723 or Leave_GN7V-56522 or Leave_GN7V-62270

29. Leave_R_3.1.2.14-RXN_p
   Leave_Oleoyl-ACPs + Leave_WATER -> Leave_ACP + Leave_OLEATE-CPD + Leave_PROTON  (compartment p)
   Genes: Leave_GN7V-58550 or Leave_GN7V-63640 or Leave_GN7V-57616 or Leave_GN7V-60234 or Leave_GN7V-46107 or Leave_GN7V-62767 or Leave_GN7V-48299 or Leave_GN7V-48470 or Leave_GN7V-54418 or Leave_GN7V-59092 or Leave_GN7V-52771 or Leave_GN7V-40651

30. Leave_R_MALONYL-COA-ACP-TRANSACYL-RXN_p
   Leave_ACP + Leave_MALONYL-COA -> Leave_CO-A + Leave_MALONYL-ACP  (compartment p)
   Genes: Leave_GN7V-66194 or Leave_GN7V-52895 or Leave_GN7V-62419

31. Leave_R_ACETATE--COA-LIGASE-RXN_p
   Leave_ACET + Leave_ATP + Leave_CO-A -> Leave_ACETYL-COA + Leave_AMP + Leave_PPI  (compartment p)
   Genes: Leave_GN7V-64443 or Leave_GN7V-64134 or Leave_GN7V-62579 or Leave_GN7V-55356 or Leave_GN7V-54760 or Leave_GN7V-64601 or Leave_GN7V-66135 or Leave_GN7V-66698 or Leave_GN7V-45324 or Leave_GN7V-45906 or Leave_GN7V-48352 or Leave_GN7V-52612 or Leave_GN7V-53208 or Leave_GN7V-61052

32. Leave_R_ACETYL-COA-CARBOXYLTRANSFER-RXN_p
   Leave_ACETYL-COA + Leave_ATP + Leave_HCO3 -> Leave_ADP + Leave_MALONYL-COA + Leave_PROTON + Leave_Pi  (compartment p)
   Genes: Leave_GN7V-45360 or Leave_GN7V-61331 or Leave_GN7V-48703 or Leave_GN7V-53174 or Leave_GN7V-42384 or Leave_GN7V-64177 or Leave_GN7V-63156 or Leave_GN7V-44892 or Leave_GN7V-62788 or Leave_GN7V-42756 or Leave_GN7V-54808 or Leave_GN7V-41209 or Leave_GN7V-58839 or Leave_GN7V-46696 or Leave_GN7V-64824 or Leave_GN7V-65108 or Leave_GN7V-66203 or Leave_GN7V-66686 or Leave_GN7V-66858 or Leave_GN7V-66982

33. Leave_R_RXN-9632_p
   Leave_MALONYL-COA + Leave_PROTON + Leave_Palmitoyl-ACPs -> Leave_3-oxo-stearoyl-ACPs + Leave_CARBON-DIOXIDE + Leave_CO-A  (compartment p)

34. Leave_R_RXN-9633_p
   Leave_3-oxo-stearoyl-ACPs + Leave_NADPH + Leave_PROTON -> Leave_NADP + Leave_R-3-hydroxystearoyl-ACPs  (compartment p)

35. Leave_R_6PGLUCONDEHYDROG-RXN_p
   Leave_CPD-2961 + Leave_NADP -> Leave_CARBON-DIOXIDE + Leave_NADPH + Leave_RIBULOSE-5P  (compartment p)

36. Leave_R_HOMOSERDEHYDROG-RXN-(NADP)_p
   Leave_L-ASPARTATE-SEMIALDEHYDE + Leave_NADPH + Leave_PROTON -> Leave_HOMO-SER + Leave_NADP  (compartment p)
   Genes: Leave_GN7V-44119 or Leave_GN7V-48979 or Leave_GN7V-44712 or Leave_GN7V-49052 or Leave_GN7V-64126

37. Leave_R_HOMOSERKIN-RXN_p
   Leave_ATP + Leave_HOMO-SER -> Leave_ADP + Leave_O-PHOSPHO-L-HOMOSERINE + Leave_PROTON  (compartment p)
   Genes: Leave_GN7V-66533 or Leave_GN7V-62296

38. Leave_R_CYSPH-RXN_p
   Leave_CYS + Leave_O-PHOSPHO-L-HOMOSERINE -> Leave_L-CYSTATHIONINE + Leave_Pi  (compartment p)
   Genes: Leave_GN7V-45768 or Leave_GN7V-53853 or Leave_GN7V-61827

39. Leave_R_CYSTATHIONINE-BETA-LYASE-RXN_p
   Leave_L-CYSTATHIONINE + Leave_WATER -> Leave_AMMONIUM + Leave_HOMO-CYS + Leave_PYRUVATE  (compartment p)
   Genes: Leave_GN7V-49351 or Leave_GN7V-43158 or Leave_GN7V-41494

40. Leave_R_HOMOCYSMETB12-RXN_p
   Leave_5-METHYL-THF + Leave_HOMO-CYS -> Leave_MET + Leave_THF  (compartment p)

41. Leave_R_GLYOHMETRANS-RXN_p
   Leave_SER + Leave_THF -> Leave_GLY + Leave_METHYLENE-THF + Leave_WATER  (compartment p)
   Genes: Leave_GN7V-64595 or Leave_GN7V-65272 or Leave_GN7V-66551 or Leave_GN7V-41277 or Leave_GN7V-43993 or Leave_GN7V-46375 or Leave_GN7V-47833 or Leave_GN7V-48482 or Leave_GN7V-51431 or Leave_GN7V-52617 or Leave_GN7V-52972 or Leave_GN7V-54123 or Leave_GN7V-56574 or Leave_GN7V-59189 or Leave_GN7V-60271 or Leave_GN7V-61285 or Leave_GN7V-63027 or Leave_GN7V-63134 or Leave_GN7V-63905

42. Leave_R_GLYRIBONUCSYN-RXN_p
   Leave_5-P-BETA-D-RIBOSYL-AMINE + Leave_ATP + Leave_GLY -> Leave_5-PHOSPHO-RIBOSYL-GLYCINEAMIDE + Leave_ADP + Leave_PROTON + Leave_Pi  (compartment p)
   Genes: Leave_GN7V-62561

43. Leave_R_GART-RXN_p
   Leave_10-FORMYL-THF + Leave_5-PHOSPHO-RIBOSYL-GLYCINEAMIDE -> Leave_5-P-RIBOSYL-N-FORMYLGLYCINEAMIDE + Leave_PROTON + Leave_THF  (compartment p)
   Genes: Leave_GN7V-41026 or Leave_GN7V-60562

44. Leave_R_FGAMSYN-RXN_p
   Leave_5-P-RIBOSYL-N-FORMYLGLYCINEAMIDE + Leave_ATP + Leave_GLN + Leave_WATER -> Leave_5-PHOSPHORIBOSYL-N-FORMYLGLYCINEAMIDINE + Leave_ADP + Leave_GLT + Leave_PROTON + Leave_Pi  (compartment p)
   Genes: Leave_GN7V-41482 or Leave_GN7V-62478

45. Leave_R_AIRS-RXN_p
   Leave_5-PHOSPHORIBOSYL-N-FORMYLGLYCINEAMIDINE + Leave_ATP -> Leave_5-PHOSPHORIBOSYL-5-AMINOIMIDAZOLE + Leave_ADP + Leave_PROTON + Leave_Pi  (compartment p)
   Genes: Leave_GN7V-55901 or Leave_GN7V-58031

46. Leave_R_ACETOLACTSYN-RXN_p
   Leave_PROTON + 2 Leave_PYRUVATE -> Leave_2-ACETO-LACTATE + Leave_CARBON-DIOXIDE  (compartment p)
   Genes: Leave_GN7V-57156 or Leave_GN7V-55556 or Leave_GN7V-42859 or Leave_GN7V-57108 or Leave_GN7V-54781 or Leave_GN7V-48566 or Leave_GN7V-48544

47. Leave_R_ACETOOHBUTSYN-RXN_p
   Leave_2-OXOBUTANOATE + Leave_PROTON + Leave_PYRUVATE -> Leave_2-ACETO-2-HYDROXY-BUTYRATE + Leave_CARBON-DIOXIDE  (compartment p)

48. Leave_R_AIRCARBOXY-RXN_p
   Leave_PHOSPHORIBOSYL-CARBOXY-AMINOIMIDAZOLE + 2 Leave_PROTON -> Leave_5-PHOSPHORIBOSYL-5-AMINOIMIDAZOLE + Leave_CARBON-DIOXIDE  (compartment p)
   Genes: Leave_GN7V-44135 or Leave_GN7V-61615

49. Leave_R_ATPPHOSPHORIBOSYLTRANS-RXN_p
   Leave_ATP + Leave_PROTON + Leave_PRPP -> Leave_PHOSPHORIBOSYL-ATP + Leave_PPI  (compartment p)
   Genes: Leave_GN7V-41204 or Leave_GN7V-47971 or Leave_GN7V-56717

50. Leave_R_HISTPRATPHYD-RXN_p
   Leave_PHOSPHORIBOSYL-ATP + Leave_WATER -> Leave_PHOSPHORIBOSYL-AMP + Leave_PPI + 2 Leave_PROTON  (compartment p)
   Genes: Leave_GN7V-66652 or Leave_GN7V-54618

51. Leave_R_HISTCYCLOHYD-RXN_p
   Leave_PHOSPHORIBOSYL-AMP + Leave_WATER -> Leave_PHOSPHORIBOSYL-FORMIMINO-AICAR-P  (compartment p)
   Genes: Leave_GN7V-66652 or Leave_GN7V-54618

52. Leave_R_PRIBFAICARPISOM-RXN_p
   Leave_PHOSPHORIBOSYL-FORMIMINO-AICAR-P -> Leave_PHOSPHORIBULOSYL-FORMIMINO-AICAR-P  (compartment p)
   Genes: Leave_GN7V-46554 or Leave_GN7V-53813 or Leave_GN7V-63338

53. Leave_R_GLUTAMIDOTRANS-RXN_p
   Leave_GLN + Leave_PHOSPHORIBULOSYL-FORMIMINO-AICAR-P -> Leave_AICAR + Leave_D-ERYTHRO-IMIDAZOLE-GLYCEROL-P + Leave_GLT + Leave_PROTON  (compartment p)
   Genes: Leave_GN7V-66383 or Leave_GN7V-51782 or Leave_GN7V-53206 or Leave_GN7V-55705 or Leave_GN7V-56518 or Leave_GN7V-58892

54. Leave_R_AICARTRANSFORM-RXN_p
   Leave_10-FORMYL-THF + Leave_AICAR -> Leave_PHOSPHORIBOSYL-FORMAMIDO-CARBOXAMIDE + Leave_THF  (compartment p)
   Genes: Leave_GN7V-60094 or Leave_GN7V-62502

55. Leave_R_IMIDPHOSDEHYD-RXN_p
   Leave_D-ERYTHRO-IMIDAZOLE-GLYCEROL-P -> Leave_IMIDAZOLE-ACETOL-P + Leave_WATER  (compartment p)
   Genes: Leave_GN7V-43656 or Leave_GN7V-46424 or Leave_GN7V-59941

56. Leave_R_HISTAMINOTRANS-RXN_p
   Leave_GLT + Leave_IMIDAZOLE-ACETOL-P -> Leave_2-KETOGLUTARATE + Leave_L-HISTIDINOL-P  (compartment p)
   Genes: Leave_GN7V-50429

57. Leave_R_ACETYLORNTRANSAM-RXN_p
   Leave_2-KETOGLUTARATE + Leave_N-ALPHA-ACETYLORNITHINE -> Leave_CPD-469 + Leave_GLT  (compartment p)
   Genes: Leave_GN7V-47035 or Leave_GN7V-53419

58. Leave_R_N-ACETYLGLUTPREDUCT-RXN_p
   Leave_CPD-469 + Leave_NADP + Leave_Pi -> Leave_N-ACETYL-GLUTAMYL-P + Leave_NADPH + Leave_PROTON  (compartment p)
   Genes: Leave_GN7V-64592 or Leave_GN7V-65611 or Leave_GN7V-51427 or Leave_GN7V-51493

59. Leave_R_PROLINE-MULTI_p
   Leave_ATP + Leave_GLT + Leave_NADPH + Leave_PROTON -> Leave_ADP + Leave_L-GLUTAMATE_GAMMA-SEMIALDEHYDE + Leave_NADP + Leave_Pi  (compartment p)

60. Leave_R_ACETOLACTREDUCTOISOM-RXN_p
   Leave_CPD-13357 + Leave_NADP -> Leave_2-ACETO-LACTATE + Leave_NADPH + Leave_PROTON  (compartment p)
   Genes: Leave_GN7V-57181 or Leave_GN7V-50702 or Leave_GN7V-43829 or Leave_GN7V-61805 or Leave_GN7V-61743

61. Leave_R_RXN-3522_p
   2 Leave_CPD-318 + Leave_NADPH -> 2 Leave_ASCORBATE + Leave_NADP + Leave_PROTON  (compartment p)
   Genes: Leave_GN7V-44811 or Leave_GN7V-50498

62. Leave_R_L-ASCORBATE-PEROXIDASE-RXN_p
   Leave_ASCORBATE + Leave_HYDROGEN-PEROXIDE + Leave_PROTON -> Leave_L-DEHYDRO-ASCORBATE + 2 Leave_WATER  (compartment p)
   Genes: Leave_GN7V-59729 or Leave_GN7V-41364

63. Leave_R_1.8.5.1-RXN_p
   2 Leave_GLUTATHIONE + Leave_L-DEHYDRO-ASCORBATE -> Leave_ASCORBATE + Leave_OXIDIZED-GLUTATHIONE + Leave_PROTON  (compartment p)
   Genes: Leave_GN7V-48942 or Leave_GN7V-52337 or Leave_GN7V-63623 or Leave_GN7V-64803 or Leave_GN7V-65178 or Leave_GN7V-65483 or Leave_GN7V-65850 or Leave_GN7V-65899 or Leave_GN7V-66048 or Leave_GN7V-66098 or Leave_GN7V-66117 or Leave_GN7V-66372 or Leave_GN7V-66404 or Leave_GN7V-66953 or Leave_GN7V-67173 or Leave_GN7V-63573

64. Leave_R_RXN-3521_p
   2 Leave_ASCORBATE + Leave_HYDROGEN-PEROXIDE + 2 Leave_PROTON -> 2 Leave_CPD-318 + 2 Leave_WATER  (compartment p)
   Genes: Leave_GN7V-64993 or Leave_GN7V-66229 or Leave_GN7V-66646 or Leave_GN7V-66899 or Leave_GN7V-67004 or Leave_GN7V-41364 or Leave_GN7V-41889 or Leave_GN7V-44035 or Leave_GN7V-46867 or Leave_GN7V-51371 or Leave_GN7V-51428 or Leave_GN7V-51969 or Leave_GN7V-53242 or Leave_GN7V-56637 or Leave_GN7V-57833 or Leave_GN7V-59729 or Leave_GN7V-61834 or Leave_GN7V-63811

65. Leave_R_6PGLUCONOLACT-RXN_p
   Leave_D-6-P-GLUCONO-DELTA-LACTONE + Leave_WATER -> Leave_CPD-2961 + Leave_PROTON  (compartment p)
   Genes: Leave_GN7V-43815 or Leave_GN7V-46258 or Leave_GN7V-53560 or Leave_GN7V-59532 or Leave_GN7V-60776 or Leave_GN7V-63712

66. Leave_R_CARBOXYCYCLOHEXADIENYL-DEHYDRATASE-RXN_p
   Leave_CPD-659 + Leave_PROTON -> Leave_CARBON-DIOXIDE + Leave_PHE + Leave_WATER  (compartment p)
   Genes: Leave_GN7V-58461 or Leave_GN7V-49901 or Leave_GN7V-55378 or Leave_GN7V-54728 or Leave_GN7V-52589 or Leave_GN7V-55523 or Leave_GN7V-55750 or Leave_GN7V-60648 or Leave_GN7V-65444 or Leave_GN7V-43360 or Leave_GN7V-45036

67. Leave_R_ACETYLORNDEACET-RXN_p
   Leave_N-ALPHA-ACETYLORNITHINE + Leave_WATER -> Leave_ACET + Leave_L-ORNITHINE  (compartment p)
   Genes: Leave_GN7V-44110 or Leave_GN7V-49929

68. Leave_R_ORNCARBAMTRANSFER-RXN_p
   Leave_CARBAMOYL-P + Leave_L-ORNITHINE -> Leave_L-CITRULLINE + Leave_PROTON + Leave_Pi  (compartment p)
   Genes: Leave_GN7V-42679 or Leave_GN7V-41225 or Leave_GN7V-66191

69. Leave_R_DIAMINOPIMDECARB-RXN_p
   Leave_MESO-DIAMINOPIMELATE + Leave_PROTON -> Leave_CARBON-DIOXIDE + Leave_LYS  (compartment p)
   Genes: Leave_GN7V-48527 or Leave_GN7V-49007 or Leave_GN7V-52951 or Leave_GN7V-58859

70. Leave_R_DXS-RXN_p
   Leave_GAP + Leave_PROTON + Leave_PYRUVATE -> Leave_CARBON-DIOXIDE + Leave_DEOXYXYLULOSE-5P  (compartment p)
   Genes: Leave_GN7V-41974 or Leave_GN7V-44070 or Leave_GN7V-48057 or Leave_GN7V-48821 or Leave_GN7V-49960 or Leave_GN7V-52983 or Leave_GN7V-53395 or Leave_GN7V-55079 or Leave_GN7V-55866 or Leave_GN7V-57751 or Leave_GN7V-60312 or Leave_GN7V-62289 or Leave_GN7V-63125

71. Leave_R_GLUC1PADENYLTRANS-RXN_p
   Leave_ATP + Leave_GLC-1-P + Leave_PROTON -> Leave_ADP-D-GLUCOSE + Leave_PPI  (compartment p)
   Genes: Leave_GN7V-65305 or Leave_GN7V-40667 or Leave_GN7V-44434 or Leave_GN7V-45833 or Leave_GN7V-46785 or Leave_GN7V-48401 or Leave_GN7V-49825 or Leave_GN7V-51522 or Leave_GN7V-53013 or Leave_GN7V-55310 or Leave_GN7V-57438 or Leave_GN7V-60045 or Leave_GN7V-60668 or Leave_GN7V-61327 or Leave_GN7V-63145

72. Leave_R_GLYCOGENSYN-RXN_p
   Leave_ADP-D-GLUCOSE -> Leave_ADP + Leave_PROTON + Leave_STARCH  (compartment p)
   Genes: Leave_GN7V-66697 or Leave_GN7V-66740 or Leave_GN7V-41174 or Leave_GN7V-45067 or Leave_GN7V-46897 or Leave_GN7V-47214 or Leave_GN7V-50316 or Leave_GN7V-50317 or Leave_GN7V-53559 or Leave_GN7V-54013 or Leave_GN7V-54320 or Leave_GN7V-57498 or Leave_GN7V-59455 or Leave_GN7V-60828 or Leave_GN7V-64114

73. Leave_R_IGPSYN-RXN_p
   Leave_CARBOXYPHENYLAMINO-DEOXYRIBULOSE-P + Leave_PROTON -> Leave_CARBON-DIOXIDE + Leave_INDOLE-3-GLYCEROL-P + Leave_WATER  (compartment p)
   Genes: Leave_GN7V-47453 or Leave_GN7V-63150

74. Leave_R_RXN0-2381_p
   Leave_INDOLE-3-GLYCEROL-P -> Leave_GAP + Leave_INDOLE  (compartment p)
   Genes: Leave_GN7V-56753 or Leave_GN7V-56577 or Leave_GN7V-63395 or Leave_GN7V-49636 or Leave_GN7V-59000 or Leave_GN7V-50066 or Leave_GN7V-43081 or Leave_GN7V-53307

75. Leave_R_1TRANSKETO-RXN_p
   Leave_D-SEDOHEPTULOSE-7-P + Leave_GAP -> Leave_RIBOSE-5P + Leave_XYLULOSE-5-PHOSPHATE  (compartment p)
   Genes: Leave_GN7V-52131 or Leave_GN7V-41794 or Leave_GN7V-57735 or Leave_GN7V-49313 or Leave_GN7V-54496

76. Leave_R_PRPPSYN-RXN_p
   Leave_ATP + Leave_RIBOSE-5P -> Leave_AMP + Leave_PROTON + Leave_PRPP  (compartment p)
   Genes: Leave_GN7V-40519 or Leave_GN7V-40545 or Leave_GN7V-41199 or Leave_GN7V-42011 or Leave_GN7V-49448 or Leave_GN7V-52088 or Leave_GN7V-56598 or Leave_GN7V-61153

77. Leave_R_Linolenoyl-ACP-desaturase_p
   Leave_Linoleoyl-ACPs + Leave_OXYGEN-MOLECULE + 2 Leave_PROTON + 2 Leave_Reduced-ferredoxins -> Leave_Linolenoyl-ACPs + 2 Leave_Oxidized-ferredoxins + 2 Leave_WATER  (compartment p)

78. Leave_R_Alpha-Linolenoyl-ACP-hydrolase_p
   Leave_Linolenoyl-ACPs + Leave_WATER -> Leave_ACP + Leave_LINOLENIC_ACID + Leave_PROTON  (compartment p)

79. Leave_R_Linoleoyl-ACP-desaturase_p
   Leave_OXYGEN-MOLECULE + Leave_Oleoyl-ACPs + 2 Leave_PROTON + 2 Leave_Reduced-ferredoxins -> Leave_Linoleoyl-ACPs + 2 Leave_Oxidized-ferredoxins + 2 Leave_WATER  (compartment p)

80. Leave_R_Linoleoyl-ACP-hydrolase_p
   Leave_Linoleoyl-ACPs + Leave_WATER -> Leave_ACP + Leave_LINOLEIC_ACID + Leave_PROTON  (compartment p)

81. Leave_R_NADPH_Dehydrogenase_p
   Leave_PLASTOQUINONE + 6 Leave_PROTON + 2 Leave_Reduced-ferredoxins -> 2 Leave_Oxidized-ferredoxins + Leave_PLASTOQUINOL-1 + 4 Leave_Pumped-PROTON  (compartment p)

82. Leave_R_GLUTAMATE-SYNTHASE-FERREDOXIN-RXN_p
   2 Leave_GLT + 2 Leave_Oxidized-ferredoxins -> Leave_2-KETOGLUTARATE + Leave_GLN + 2 Leave_PROTON + 2 Leave_Reduced-ferredoxins  (compartment p)
   Genes: Leave_GN7V-61857 or Leave_GN7V-43205

83. Leave_R_ASPAMINOTRANS-RXN_p
   Leave_2-KETOGLUTARATE + Leave_L-ASPARTATE -> Leave_GLT + Leave_OXALACETIC_ACID  (compartment p)
   Genes: Leave_GN7V-55492 or Leave_GN7V-63780 or Leave_GN7V-48344 or Leave_GN7V-50509 or Leave_GN7V-62172 or Leave_GN7V-48800 or Leave_GN7V-43846 or Leave_GN7V-49869 or Leave_GN7V-49377 or Leave_GN7V-47897 or Leave_GN7V-47759 or Leave_GN7V-47635 or Leave_GN7V-61625 or Leave_GN7V-50050 or Leave_GN7V-42854 or Leave_GN7V-64674

84. Leave_R_GLUTAMATE-N-ACETYLTRANSFERASE-RXN_p
   Leave_GLT + Leave_N-ALPHA-ACETYLORNITHINE -> Leave_ACETYL-GLU + Leave_L-ORNITHINE  (compartment p)
   Genes: Leave_GN7V-61709 or Leave_GN7V-55969 or Leave_GN7V-66797

85. Leave_R_ACETYLGLUTKIN-RXN_p
   Leave_ACETYL-GLU + Leave_ATP -> Leave_ADP + Leave_N-ACETYL-GLUTAMYL-P  (compartment p)
   Genes: Leave_GN7V-44718 or Leave_GN7V-50905

86. Leave_R_GLUTCYSLIG-RXN_p
   Leave_ATP + Leave_CYS + Leave_GLT -> Leave_ADP + Leave_L-GAMMA-GLUTAMYLCYSTEINE + Leave_PROTON + Leave_Pi  (compartment p)
   Genes: Leave_GN7V-42793 or Leave_GN7V-51445 or Leave_GN7V-54360 or Leave_GN7V-59722

87. Leave_R_OROTPDECARB-RXN_p
   Leave_OROTIDINE-5-PHOSPHATE + Leave_PROTON -> Leave_CARBON-DIOXIDE + Leave_UMP  (compartment p)
   Genes: Leave_GN7V-65730 or Leave_GN7V-47880 or Leave_GN7V-50831 or Leave_GN7V-51377 or Leave_GN7V-57705 or Leave_GN7V-59686

88. Leave_R_UMPKI-RXN_p
   Leave_ATP + Leave_UMP -> Leave_ADP + Leave_UDP  (compartment p)
   Genes: Leave_GN7V-54701 or Leave_GN7V-57850

89. Leave_R_UDPKIN-RXN_p
   Leave_ATP + Leave_UDP -> Leave_ADP + Leave_UTP  (compartment p)
   Genes: Leave_GN7V-52215 or Leave_GN7V-45814 or Leave_GN7V-63860 or Leave_GN7V-56959

90. Leave_R_PLASTOQUINOL--PLASTOCYANIN-REDUCTASE-RXN_p
   2 Leave_Oxidized-Plastocyanins + Leave_PLASTOQUINOL-1 + 2 Leave_PROTON -> Leave_PLASTOQUINONE + 2 Leave_Plastocyanin-Reduced + 4 Leave_Pumped-PROTON  (compartment p)
   Genes: Leave_GN7V-65891 or Leave_GN7V-42326 or Leave_GN7V-42645

91. Leave_R_PSII-RXN_p
   2 Leave_PLASTOQUINONE + 4 Leave_Photon + 2 Leave_WATER -> Leave_OXYGEN-MOLECULE + 2 Leave_PLASTOQUINOL-1  (compartment p)
   Genes: Leave_GN7V-64530 or Leave_GN7V-64663 or Leave_GN7V-64763 or Leave_GN7V-64770 or Leave_GN7V-64821 or Leave_GN7V-65222 or Leave_GN7V-65321 or Leave_GN7V-65447 or Leave_GN7V-65474 or Leave_GN7V-65535 or Leave_GN7V-65577 or Leave_GN7V-65621 or Leave_GN7V-65650 or Leave_GN7V-65834 or Leave_GN7V-67030 or Leave_GN7V-67033 or Leave_GN7V-67120 or Leave_GN7V-67225 or Leave_GN7V-67272 or Leave_GN7V-41723 or Leave_GN7V-44541 or Leave_GN7V-46422 or Leave_GN7V-50754 or Leave_GN7V-51367 or Leave_GN7V-54818 or Leave_GN7V-63928

92. Leave_R_PROTOPORGENOXI-RXN_p
   3 Leave_OXYGEN-MOLECULE + Leave_PROTOPORPHYRINOGEN -> 3 Leave_HYDROGEN-PEROXIDE + Leave_PROTOPORPHYRIN_IX  (compartment p)
   Genes: Leave_GN7V-66107 or Leave_GN7V-43672 or Leave_GN7V-55416 or Leave_GN7V-57197

93. Leave_R_RXN1F-20_p
   Leave_ATP + Leave_Mg+2 + Leave_PROTOPORPHYRIN_IX + Leave_WATER -> Leave_ADP + Leave_Mg-PROTOPORPHYRIN + 3 Leave_PROTON + Leave_Pi  (compartment p)
   Genes: Leave_GN7V-42998 or Leave_GN7V-47184 or Leave_GN7V-47678 or Leave_GN7V-50214 or Leave_GN7V-51355 or Leave_GN7V-53438 or Leave_GN7V-56962 or Leave_GN7V-58834 or Leave_GN7V-59948 or Leave_GN7V-63381 or Leave_GN7V-64120

94. Leave_R_RXN-Mg-PROTOPORPHYRIN-METHYLESTER-SYN_p
   Leave_Mg-PROTOPORPHYRIN + Leave_S-ADENOSYLMETHIONINE -> Leave_ADENOSYL-HOMO-CYS + Leave_Mg-PROTOPORPHYRIN-MONOMETHYL-ESTER  (compartment p)
   Genes: Leave_GN7V-66228 or Leave_GN7V-61878 or Leave_GN7V-63594

95. Leave_R_RXN-5282_p
   Leave_Mg-PROTOPORPHYRIN-MONOMETHYL-ESTER + Leave_NADPH + Leave_OXYGEN-MOLECULE + Leave_PROTON -> Leave_13-HYDROXY-MAGNESIUM-PROTOPORP + Leave_NADP + Leave_WATER  (compartment p)
   Genes: Leave_GN7V-65070 or Leave_GN7V-67011 or Leave_GN7V-47932 or Leave_GN7V-64080

96. Leave_R_RXN-5283_p
   Leave_13-HYDROXY-MAGNESIUM-PROTOPORP + Leave_NADPH + Leave_OXYGEN-MOLECULE + Leave_PROTON -> Leave_131-OXO-MAGNESIUM-PROTOPORPHYRIN-IX-13-M + Leave_NADP + 2 Leave_WATER  (compartment p)
   Genes: Leave_GN7V-65070 or Leave_GN7V-67011 or Leave_GN7V-47932 or Leave_GN7V-64080

97. Leave_R_RXN-5284_p
   Leave_131-OXO-MAGNESIUM-PROTOPORPHYRIN-IX-13-M + Leave_NADPH + Leave_OXYGEN-MOLECULE -> Leave_DIVINYL-PROTOCHLOROPHYLLIDE-A + Leave_NADP + 2 Leave_WATER  (compartment p)
   Genes: Leave_GN7V-65070 or Leave_GN7V-67011 or Leave_GN7V-47932 or Leave_GN7V-64080

98. Leave_R_ACETOOHBUTREDUCTOISOM-RXN_p
   Leave_1-KETO-2-METHYLVALERATE + Leave_NADP -> Leave_2-ACETO-2-HYDROXY-BUTYRATE + Leave_NADPH + Leave_PROTON  (compartment p)

99. Leave_R_RXN-7658_p
   Leave_GERANYLGERANYL-PP + Leave_NADPH + Leave_PROTON -> Leave_CPD-7002 + Leave_NADP  (compartment p)

100. Leave_R_RXN-7659_p
   Leave_CPD-7002 + Leave_NADPH + Leave_PROTON -> Leave_CPD-7003 + Leave_NADP  (compartment p)

101. Leave_R_RXN-7660_p
   Leave_CPD-7003 + Leave_NADPH + Leave_PROTON -> Leave_NADP + Leave_PHYTYL-PYROPHOSPHATE  (compartment p)

102. Leave_R_ASPARTATE-SEMIALDEHYDE-DEHYDROGENASE-RXN_p
   Leave_L-ASPARTATE-SEMIALDEHYDE + Leave_NADP + Leave_Pi -> Leave_L-BETA-ASPARTYL-P + Leave_NADPH + Leave_PROTON  (compartment p)
   Genes: Leave_GN7V-45187 or Leave_GN7V-50871

103. Leave_R_RXN-7676_p
   Leave_CHLOROPHYLLIDE-A + Leave_NADPH + Leave_OXYGEN-MOLECULE + 2 Leave_PROTON -> Leave_CPD-7015 + Leave_NADP + Leave_WATER  (compartment p)
   Genes: Leave_GN7V-45673 or Leave_GN7V-48871 or Leave_GN7V-51149 or Leave_GN7V-59185 or Leave_GN7V-61387

104. Leave_R_RXN-7677_p
   Leave_CPD-7015 + Leave_NADPH + Leave_OXYGEN-MOLECULE + Leave_PROTON -> Leave_CPD-7014 + Leave_NADP + 2 Leave_WATER  (compartment p)
   Genes: Leave_GN7V-45673 or Leave_GN7V-48871 or Leave_GN7V-51149 or Leave_GN7V-59185 or Leave_GN7V-61387

105. Leave_R_RXN-7674_p
   Leave_CPD-7014 + Leave_PHYTYL-PYROPHOSPHATE + Leave_PROTON -> Leave_CHLOROPHYLL-B + Leave_PPI  (compartment p)

106. Leave_R_BiomassShoot
   51.02 Leave_4-AMINO-BUTYRATE [cytosol] + 47.1185 Leave_5-OXOPROLINE [cytosol] + 236.604 Leave_ALPHA-D-GALACTOSE [cytosol] + 3.08008 Leave_ATP [cytosol] + 425.763 Leave_BETA-D-FRUCTOSE [cytosol] + 1260.91 Leave_CELLULOSE [cytosol] + 3.69333 Leave_CHLOROPHYLL-A [compartment p] + 1.9835 Leave_CHLOROPHYLL-B [compartment p] + 30.4641 Leave_CIT [cytosol] + 299.402 Leave_CONIFERYL-ALCOHOL [cytosol] + 28.2815 Leave_COUMARYL-ALCOHOL [cytosol] + 308.719 Leave_CPD-12513 [cytosol] + 22.6446 Leave_CPD-13118 [cytosol] + 3.08008 Leave_CTP [cytosol] + 68.9428 Leave_CYS [cytosol] + 56.2047 Leave_Charged-ALA-tRNAs [cytosol] + 1.42096 Leave_Charged-ASN-tRNAs [cytosol] + 47.4732 Leave_Charged-ASP-tRNAs [cytosol] + 3.72157 Leave_Charged-CYS-tRNAs [cytosol] + 338.039 Leave_Charged-GLN-tRNAs [cytosol] + 41.4302 Leave_Charged-GLT-tRNAs [cytosol] + 56.5628 Leave_Charged-GLY-tRNAs [cytosol] + 27.4 Leave_Charged-ILE-tRNAs [cytosol] + 42.7414 Leave_Charged-LEU-tRNAs [cytosol] + 218.859 Leave_Charged-LYS-tRNAs [cytosol] + 16.3076 Leave_Charged-MET-tRNAs [cytosol] + 27.8861 Leave_Charged-PHE-tRNAs [cytosol] + 39.0981 Leave_Charged-PRO-tRNAs [cytosol] + 40.6113 Leave_Charged-SER-tRNAs [cytosol] + 41.3695 Leave_Charged-THR-tRNAs [cytosol] + 0.269929 Leave_Charged-TRP-tRNAs [cytosol] + 27.7579 Leave_Charged-TYR-tRNAs [cytosol] + 38.8247 Leave_Charged-VAL-tRNAs [cytosol] + 7.67867 Leave_DATP [cytosol] + 4.70628 Leave_DCTP [cytosol] + 4.70628 Leave_DGTP [cytosol] + 142.241 Leave_FUM [cytosol] + 81.6171 Leave_GDP-L-GALACTOSE [cytosol] + 71.1853 Leave_GDP-MANNOSE [cytosol] + 40.7659 Leave_GLC [cytosol] + 87.4952 Leave_GLT [cytosol] + 11.4583 Leave_GLY [cytosol] + 3.08008 Leave_GTP [cytosol] + 8.02366 Leave_ILE [cytosol] + 123.136 Leave_L-ALPHA-ALANINE [cytosol] + 63.2835 Leave_L-ASPARTATE [cytosol] + 36.76 Leave_LEU [cytosol] + 38.6362 Leave_LINOLEIC_ACID [cytosol] + 3.45787 Leave_LYS [cytosol] + 70.4515 Leave_MAL [cytosol] + 11.2887 Leave_MET [cytosol] + 27.602 Leave_MYO-INOSITOL [cytosol] + 55.4976 Leave_OLEATE-CPD [cytosol] + 29.7015 Leave_PALMITATE [cytosol] + 7.00907 Leave_PHE [cytosol] + 14.68 Leave_PRO [cytosol] + 20.3671 Leave_PUTRESCINE [cytosol] + 105.998 Leave_RIBOSE-5P [cytosol] + 46.1656 Leave_SER [cytosol] + 38.8274 Leave_SINAPYL-ALCOHOL [cytosol] + 69.3828 Leave_STARCH [compartment p] + 50.4347 Leave_STEARIC_ACID [cytosol] + 3.95329 Leave_SUCROSE [cytosol] + 6.47827 Leave_SUC [cytosol] + 42.0783 Leave_THR [cytosol] + 7.67867 Leave_TTP [cytosol] + 30.9939 Leave_TYR [cytosol] + 852.293 Leave_UDP-D-XYLOSE [cytosol] + 23.1869 Leave_UDP-GLUCOSE [cytosol] + 44.2432 Leave_UDP-L-RHAMNOSE [cytosol] + 3.08008 Leave_UTP [cytosol] + 10.1292 Leave_VAL [cytosol] + 2506.96 Leave_WATER [cytosol] -> 56.2047 Leave_ALA-tRNAs [cytosol] + 1.42096 Leave_ASN-tRNAs [cytosol] + 47.4732 Leave_ASP-tRNAs [cytosol] + Leave_BiomassShoot [cytosol] + 3.72157 Leave_CYS-tRNAs [cytosol] + 152.802 Leave_GDP [cytosol] + 338.039 Leave_GLN-tRNAs [cytosol] + 41.4302 Leave_GLT-tRNAs [cytosol] + 56.5628 Leave_GLY-tRNAs [cytosol] + 27.4 Leave_ILE-tRNAs [cytosol] + 42.7414 Leave_LEU-tRNAs [cytosol] + 218.859 Leave_LYS-tRNAs [cytosol] + 16.3076 Leave_MET-tRNAs [cytosol] + 27.8861 Leave_PHE-tRNAs [cytosol] + 37.0902 Leave_PPI [cytosol] + 39.0981 Leave_PRO-tRNAs [cytosol] + 539.077 Leave_PROTON [cytosol] + 40.6113 Leave_SER-tRNAs [cytosol] + 41.3695 Leave_THR-tRNAs [cytosol] + 0.269929 Leave_TRP-tRNAs [cytosol] + 27.7579 Leave_TYR-tRNAs [cytosol] + 919.723 Leave_UDP [cytosol] + 38.8247 Leave_VAL-tRNAs [cytosol]

107. Leave_R_ALANINE--TRNA-LIGASE-RXN_c
   Leave_ALA-tRNAs + Leave_ATP + Leave_L-ALPHA-ALANINE + Leave_PROTON -> Leave_AMP + Leave_Charged-ALA-tRNAs + Leave_PPI  (cytosol)
   Genes: Leave_GN7V-65542 or Leave_GN7V-67035 or Leave_GN7V-47511 or Leave_GN7V-52801 or Leave_GN7V-56866 or Leave_GN7V-64169

108. Leave_R_ADENPRIBOSYLTRAN-RXN_c
   Leave_AMP + Leave_PPI -> Leave_ADENINE + Leave_PRPP  (cytosol)
   Genes: Leave_GN7V-58410 or Leave_GN7V-58369 or Leave_GN7V-57701 or Leave_GN7V-63208 or Leave_GN7V-44091 or Leave_GN7V-61966 or Leave_GN7V-46845 or Leave_GN7V-60599 or Leave_GN7V-59032 or Leave_GN7V-59403 or Leave_GN7V-41294 or Leave_GN7V-65785 or Leave_GN7V-65867 or Leave_GN7V-67018

109. Leave_R_ADENYL-KIN-RXN_c
   Leave_AMP + Leave_ATP -> 2 Leave_ADP  (cytosol)
   Genes: Leave_GN7V-66511 or Leave_GN7V-42186 or Leave_GN7V-42576 or Leave_GN7V-43034 or Leave_GN7V-43101 or Leave_GN7V-43222 or Leave_GN7V-45076 or Leave_GN7V-46322 or Leave_GN7V-46627 or Leave_GN7V-47378 or Leave_GN7V-47649 or Leave_GN7V-47889 or Leave_GN7V-56104 or Leave_GN7V-58443 or Leave_GN7V-58456 or Leave_GN7V-60018 or Leave_GN7V-62314 or Leave_GN7V-63430 or Leave_GN7V-63706 or Leave_GN7V-64152

110. Leave_R_ATP-CITRATE-PRO-S--LYASE-RXN_c
   Leave_ACETYL-COA + Leave_ADP + Leave_OXALACETIC_ACID + Leave_Pi -> Leave_ATP + Leave_CIT + Leave_CO-A  (cytosol)
   Genes: Leave_GN7V-40936 or Leave_GN7V-45274 or Leave_GN7V-48631 or Leave_GN7V-53058 or Leave_GN7V-53768 or Leave_GN7V-57385 or Leave_GN7V-58292 or Leave_GN7V-59896 or Leave_GN7V-60578 or Leave_GN7V-62431 or Leave_GN7V-63846

111. Leave_R_2.7.7.1-RXN_c
   Leave_ATP + Leave_NICOTINAMIDE_NUCLEOTIDE + Leave_PROTON -> Leave_NAD + Leave_PPI  (cytosol)
   Genes: Leave_GN7V-67005 or Leave_GN7V-41394 or Leave_GN7V-46041 or Leave_GN7V-51385 or Leave_GN7V-56116

112. Leave_R_1.1.1.255-RXN_c
   Leave_MANNITOL + Leave_NAD -> Leave_CPD-15373 + Leave_NADH + Leave_PROTON  (cytosol)

113. Leave_R_RXN-14500_c
   Leave_CPD-15373 -> Leave_D-mannopyranose  (cytosol)

114. Leave_R_MANNKIN-RXN_c
   Leave_ATP + Leave_D-mannopyranose -> Leave_ADP + Leave_MANNOSE-6P + Leave_PROTON  (cytosol)
   Genes: Leave_GN7V-43253 or Leave_GN7V-57088 or Leave_GN7V-49822 or Leave_GN7V-41644

115. Leave_R_RXN-10862_c
   Leave_ADP + Leave_WATER -> Leave_AMP + Leave_PROTON + Leave_Pi  (cytosol)
   Genes: Leave_GN7V-45860 or Leave_GN7V-61299 or Leave_GN7V-61016 or Leave_GN7V-63180 or Leave_GN7V-52817 or Leave_GN7V-43746 or Leave_GN7V-52917

116. Leave_R_AMP-DEAMINASE-RXN_c
   Leave_AMP + Leave_PROTON + Leave_WATER -> Leave_AMMONIUM + Leave_IMP  (cytosol)
   Genes: Leave_GN7V-42770 or Leave_GN7V-43779 or Leave_GN7V-50643 or Leave_GN7V-56224 or Leave_GN7V-56329 or Leave_GN7V-59325 or Leave_GN7V-60614

117. Leave_R_ASNSYNA-RXN_c
   Leave_AMMONIUM + Leave_ATP + Leave_L-ASPARTATE -> Leave_AMP + Leave_ASN + Leave_PPI + Leave_PROTON  (cytosol)
   Genes: Leave_GN7V-64627 or Leave_GN7V-65032 or Leave_GN7V-45656 or Leave_GN7V-47939 or Leave_GN7V-52289 or Leave_GN7V-53237 or Leave_GN7V-56809 or Leave_GN7V-60301 or Leave_GN7V-62859

118. Leave_R_RXN-12019_c
   Leave_AMP + Leave_Ox-Thioredoxin + 2 Leave_PROTON + Leave_SO3 -> Leave_APS + Leave_Red-Thioredoxin  (cytosol)
   Genes: Leave_GN7V-57753 or Leave_GN7V-57103 or Leave_GN7V-53124

119. Leave_R_ADENYLYLSULFATASE-RXN_c
   Leave_APS + Leave_WATER -> Leave_AMP + 2 Leave_PROTON + Leave_SULFATE  (cytosol)
   Genes: Leave_GN7V-45291 or Leave_GN7V-55529 or Leave_GN7V-53442 or Leave_GN7V-57683 or Leave_GN7V-40966 or Leave_GN7V-65003 or Leave_GN7V-65943 or Leave_GN7V-66061 or Leave_GN7V-66113 or Leave_GN7V-66553 or Leave_GN7V-66750

120. Leave_R_1.14.13.36-RXN_c
   Leave_4-COUMAROYLQUINATE + Leave_NADPH + Leave_OXYGEN-MOLECULE + Leave_PROTON -> Leave_CAFFEOYLQUINATE + Leave_NADP + Leave_WATER  (cytosol)
   Genes: Leave_GN7V-41511

121. Leave_R_RXN-2622_c
   Leave_CAFFEOYLQUINATE + Leave_CO-A -> Leave_CAFFEOYL-COA + Leave_QUINATE  (cytosol)
   Genes: Leave_GN7V-64351 or Leave_GN7V-53575 or Leave_GN7V-64695 or Leave_GN7V-65366 or Leave_GN7V-65445 or Leave_GN7V-65910

122. Leave_R_CAFFEOYL-COA-O-METHYLTRANSFERASE-RXN_c
   Leave_CAFFEOYL-COA + Leave_S-ADENOSYLMETHIONINE -> Leave_ADENOSYL-HOMO-CYS + Leave_FERULOYL-COA + Leave_PROTON  (cytosol)
   Genes: Leave_GN7V-62489 or Leave_GN7V-66006 or Leave_GN7V-43417 or Leave_GN7V-44088 or Leave_GN7V-49716 or Leave_GN7V-55094 or Leave_GN7V-55471 or Leave_GN7V-56146 or Leave_GN7V-56670 or Leave_GN7V-58831 or Leave_GN7V-60969 or Leave_GN7V-61761 or Leave_GN7V-62361 or Leave_GN7V-63765

123. Leave_R_ADENOSYLHOMOCYSTEINASE-RXN_c
   Leave_ADENOSYL-HOMO-CYS + Leave_WATER -> Leave_ADENOSINE + Leave_HOMO-CYS  (cytosol)
   Genes: Leave_GN7V-42379 or Leave_GN7V-46403 or Leave_GN7V-58820 or Leave_GN7V-62324

124. Leave_R_ADENOSINE-KINASE-RXN_c
   Leave_ADENOSINE + Leave_ATP -> Leave_ADP + Leave_AMP + Leave_PROTON  (cytosol)
   Genes: Leave_GN7V-66442 or Leave_GN7V-49849 or Leave_GN7V-51287 or Leave_GN7V-51617 or Leave_GN7V-52350 or Leave_GN7V-53943

125. Leave_R_1.5.1.20-RXN_c
   Leave_METHYLENE-THF + Leave_NADH + Leave_PROTON -> Leave_5-METHYL-THF + Leave_NAD  (cytosol)
   Genes: Leave_GN7V-52161 or Leave_GN7V-63761

126. Leave_R_1.5.1.9-RXN_c
   Leave_NAD + Leave_SACCHAROPINE + Leave_WATER -> Leave_ALLYSINE + Leave_GLT + Leave_NADH + Leave_PROTON  (cytosol)
   Genes: Leave_GN7V-48641 or Leave_GN7V-59155